Pseudomonas aeruginosa PAO1 SEED model (binfalse/BiVeS-SBML): Purine conversions
Organism: Pseudomonas aeruginosa PAO1
25 reactions and 17 genes.

1. Adenosine ribohydrolase (rxn00927), EC 3.2.2.1
   H2O + Adenosine <-> D-Ribose + Adenine  (cytosol)
   Genes: peg.143

2. Inosine ribohydrolase (rxn01299), EC 3.2.2.1
   H2O + Inosine <-> D-Ribose + HYXN  (cytosol)
   Genes: peg.143

3. Guanosine ribohydrolase (rxn01226), EC 3.2.2.1
   H2O + Guanosine <-> D-Ribose + Guanine  (cytosol)
   Genes: peg.143

4. Xanthosine ribohydrolase (rxn01545), EC 3.2.2.1
   H2O + Xanthosine <-> D-Ribose + XAN  (cytosol)
   Genes: peg.143

5. Xanthosine:orthophosphate ribosyltransferase (rxn01649), EC 2.4.2.1
   Phosphate + H+ + Xanthosine <-> XAN + Ribose 1-phosphate  (cytosol)
   Genes: peg.313

6. XMP:pyrophosphate phosphoribosyltransferase (rxn01544), EC 2.4.2.8
   PRPP + XAN -> PPi + XMP  (cytosol)
   Genes: (peg.4644) or (peg.5295)

7. Xanthosine-5'-phosphate:L-glutamine amido-ligase (AMP-forming) (rxn00917), EC 6.3.5.2
   H2O + ATP + L-Glutamine + XMP -> PPi + AMP + L-Glutamate + H+ + GMP  (cytosol)
   Genes: peg.3768

8. IMP:NAD+ oxidoreductase (rxn00834), EC 1.1.1.205
   H2O + NAD + IMP <-> NADH + H+ + XMP  (cytosol)
   Genes: peg.3769

9. inosine:orthophosphate ribosyltransferase (rxn01358), EC 2.4.2.1
   Phosphate + H+ + Inosine <-> HYXN + Ribose 1-phosphate  (cytosol)
   Genes: peg.313

10. Deoxyinosine:orthophosphate ribosyltransferase (rxn01985), EC 2.4.2.1
   Phosphate + H+ + Deoxyinosine <-> HYXN + deoxyribose-1-phosphate  (cytosol)
   Genes: peg.313

11. IMP:pyrophosphate phosphoribosyltransferase (rxn00836), EC 2.4.2.8
   PRPP + HYXN -> PPi + IMP  (cytosol)
   Genes: peg.4644

12. IMP:L-aspartate ligase (GDP-forming) (rxn00838), EC 6.3.4.4
   GTP + L-Aspartate + IMP -> Phosphate + GDP + 2 H+ + Adenylosuccinate  (cytosol)
   Genes: peg.4935

13. N6-(1,2-Dicarboxyethyl)AMP AMP-lyase (rxn00800), EC 4.3.2.2
   Adenylosuccinate <-> AMP + Fumarate  (cytosol)
   Genes: peg.2629

14. Adenosine:orthophosphate ribosyltransferase (rxn01138), EC 2.4.2.1
   Phosphate + H+ + Adenosine <-> Adenine + Ribose 1-phosphate  (cytosol)
   Genes: peg.313

15. AMP phosphoribohydrolase (rxn00131), EC 3.2.2.4
   H2O + AMP <-> ribose-5-phosphate + Adenine  (cytosol)
   Genes: peg.3969

16. AMP:pyrophosphate phosphoribosyltransferase (rxn00139), EC 2.4.2.7
   PRPP + Adenine -> PPi + AMP  (cytosol)
   Genes: peg.1544

17. guanosine:orthophosphate ribosyltransferase (rxn01548), EC 2.4.2.1
   Phosphate + H+ + Guanosine <-> Guanine + Ribose 1-phosphate  (cytosol)
   Genes: peg.313

18. GMP:pyrophosphate phosphoribosyltransferase (rxn00915), EC 2.4.2.7
   PRPP + Guanine -> PPi + GMP  (cytosol)
   Genes: peg.4644

19. Guanine aminohydrolase (rxn01225), EC 3.5.4.3
   H2O + H+ + Guanine -> NH3 + XAN  (cytosol)
   Genes: (peg.134) or (peg.1522)

20. Deoxyadenosine aminohydrolase (rxn01858), EC 3.5.4.4
   H2O + H+ + Deoxyadenosine -> NH3 + Deoxyinosine  (cytosol)
   Genes: peg.148

21. ATP:AMP phosphotransferase (rxn00097), EC 2.7.4.3
   ATP + AMP <-> 2 ADP  (cytosol)
   Genes: peg.3686

22. dGTP triphosphohydrolase (rxn01352), EC 3.1.5.1
   H2O + dGTP <-> H+ + Deoxyguanosine + Triphosphate  (cytosol)
   Genes: (peg.1125) or (peg.3043)

23. ATP:AMP phosphotransferase (rxn01127), EC 2.7.4.3
   ATP + dAMP <-> ADP + dADP  (cytosol)
   Genes: peg.3686

24. Adenosine aminohydrolase (rxn01137), EC 3.5.4.4
   H2O + H+ + Adenosine -> NH3 + Inosine  (cytosol)
   Genes: peg.148

25. ATP:nucleoside-diphosphate phosphatransferase (rxn00237), EC 2.7.4.6
   ATP + GDP <-> ADP + GTP  (cytosol)
   Genes: peg.3806